One subsystem of KBase model GCF_000316625.1, a genome-scale metabolic model of Nostoc sp. PCC 7107: 11 reactions and 14 genes.
The model file names no subsystems; reactions are grouped by the subsystem or pathway that their identifiers have in BiGG, VMH, KEGG or MetaCyc, so a group may be only a fragment of its pathway.

1. 5-Amino-2-oxopentanoate:2-oxoglutarate aminotransferase, EC 2.6.1.9
   2-Oxoglutarate + L-histidinol-phosphate <-> L-Glutamate + imidazole acetol-phosphate  (cytosol)
   Genes: NOS7107_RS09835 and NOS7107_RS19215

2. 1-(5-phospho-D-ribosyl)-ATP:diphosphate phospho-alpha-D-ribosyl-transferase, EC 2.4.2.17
   ATP + PRPP -> PPi + H+ + Phosphoribosyl-ATP  (cytosol)
   Genes: NOS7107_RS14355 or NOS7107_RS09070

3. Phosphoribosyl-ATP pyrophosphohydrolase, EC 3.6.1.31
   H2O + Phosphoribosyl-ATP -> PPi + 2 H+ + Phosphoribosyl-AMP  (cytosol)
   Genes: NOS7107_RS23025

4. 1-(5-phospho-D-ribosyl)-AMP 1,6-hydrolase, EC 3.5.4.19
   H2O + Phosphoribosyl-AMP <-> phosphoribosylformiminoaicar-phosphate  (cytosol)
   Genes: NOS7107_RS23025

5. N-(5'-Phospho-D-ribosylformimino)-5-amino-1- (5''-phospho-D-ribosyl)-4-imidazolecarboxamide ketol-isomerase, EC 5.3.1.16
   H+ + phosphoribosylformiminoaicar-phosphate <-> phosphoribulosylformimino-AICAR-phosphate  (cytosol)
   Genes: NOS7107_RS18105

6. Imidazole-glycerol-3-phosphate synthase, EC 2.4.2.-, 4.1.3.-, 4.3.2.10
   L-Glutamine + phosphoribulosylformimino-AICAR-phosphate -> L-Glutamate + 2 H+ + D-erythro-imidazol-glycerol-phosphate + AICAR  (cytosol)
   Genes: NOS7107_RS10945 and NOS7107_RS12430

7. D-erythro-1-(Imidazol-4-yl)glycerol 3-phosphate hydro-lyase, EC 4.2.1.19
   D-erythro-imidazol-glycerol-phosphate -> H2O + imidazole acetol-phosphate  (cytosol)
   Genes: NOS7107_RS12290

8. L-Histidinol-phosphate phosphohydrolase, EC 3.1.3.15
   H2O + L-histidinol-phosphate -> Phosphate + L-Histidinol  (cytosol)
   Genes: NOS7107_RS03930

9. L-Histidinol:NAD+ oxidoreductase, EC 1.1.1.23
   NAD + L-Histidinol <-> NADH + H+ + L-Histidinal  (cytosol)
   Genes: NOS7107_RS20320 and NOS7107_RS06220

10. L-Histidinal:NAD+ oxidoreductase, EC 1.1.1.23
   H2O + NAD + L-Histidinal -> NADH + 2 H+ + L-Histidine  (cytosol)
   Genes: NOS7107_RS20320 and NOS7107_RS06220

11. Imidazole acetaldehyde:NAD+ oxidoreductase, EC 1.2.1.3
   H2O + NAD + Imidazole acetaldehyde -> NADH + 2 H+ + 4-Imidazoleacetate  (cytosol)
   Genes: NOS7107_RS14570 and NOS7107_RS25210

Genes: NOS7107_RS09835, NOS7107_RS19215, NOS7107_RS14355, NOS7107_RS09070, NOS7107_RS03930, NOS7107_RS20320, NOS7107_RS06220, NOS7107_RS23025, NOS7107_RS18105, NOS7107_RS10945, NOS7107_RS12430, NOS7107_RS14570, NOS7107_RS25210, NOS7107_RS12290

Subsystem: Histidine metabolism